# Degradation of aromatic compounds - Methylococcus mesophilus
KEGG pathway mmeo01220
Organism: Methylococcus mesophilus (Prokaryotes > Bacteria > other Gammaproteobacteria > Methylococcus)
The steps and any description are KEGG's general ones. This genome's genes are matched to them by orthology.
Class: Pathway map

[Reactions]
2-Hydroxymuconate <=> gamma-Oxalocrotonate (R03966, EC 5.3.2.6). Catalysed by 4-oxalocrotonate tautomerase: OOT43_06685.
2-Hydroxy-5-methyl-cis,cis-muconate <=> 2-Oxo-5-methyl-cis-muconate (R05389, EC 5.3.2.6). Catalysed by 4-oxalocrotonate tautomerase: OOT43_06685.
trans-Cinnamate => cis-3-(3-Carboxyethenyl)-3,5-cyclohexadiene-1,2-diol. trans-Cinnamate + Oxygen + NADH + H+ <=> cis-3-(3-Carboxyethenyl)-3,5-cyclohexadiene-1,2-diol + NAD+ (R06783, EC 1.14.12.19). Catalysed by 3-phenylpropionate/trans-cinnamate dioxygenase ferredoxin reductase component: OOT43_10465; 3-phenylpropionate/trans-cinnamate dioxygenase ferredoxin component: OOT43_17725.
Toluene => Benzyl alcohol. Benzyl alcohol + 2 Oxidized ferredoxin + H2O <=> Toluene + Oxygen + 2 Reduced ferredoxin + 2 H+ (R02550, EC 1.14.15.26, 1.14.13.-). Catalysed by toluene monooxygenase system ferredoxin subunit: OOT43_11210, OOT43_16330.
2-Carboxy-2,5-dihydro-5-oxofuran-2-acetate => 2-Oxo-2,3-dihydrofuran-5-acetate. 2-Carboxy-2,5-dihydro-5-oxofuran-2-acetate <=> 2-Oxo-2,3-dihydrofuran-5-acetate + CO2 (R03470, EC 4.1.1.44). Catalysed by 4-carboxymuconolactone decarboxylase: OOT43_14585.
Toluene => 3-Cresol. Toluene + Oxygen + NADPH + H+ <=> 3-Cresol + NADP+ + H2O (R03562, EC 1.14.13.-). Catalysed by toluene monooxygenase system ferredoxin subunit: OOT43_11210, OOT43_16330.
Toluene => 4-Cresol. Toluene + NADH + H+ + Oxygen <=> 4-Cresol + NAD+ + H2O (R05666, EC 1.14.13.236). Catalysed by toluene monooxygenase system ferredoxin subunit: OOT43_11210, OOT43_16330.
Phenol => 4-Hydroxybenzoate. 4-Hydroxybenzoate <=> Phenol + CO2 (R01238, EC 4.1.1.61). Catalysed by flavin prenyltransferase: OOT43_03785.
Methane => Methanol. Methane + Oxygen + NADH + H+ <=> Methanol + NAD+ + H2O (R01142, EC 1.14.13.25). Catalysed by methane monooxygenase component A alpha chain: OOT43_19095; methane monooxygenase component A beta chain: OOT43_19100; methane monooxygenase component A gamma chain: OOT43_19110; methane monooxygenase regulatory protein B: OOT43_19105; methane monooxygenase component C: OOT43_19120; methane monooxygenase component D: mmoD (OOT43_19115).
Phenylpropanoate => cis-3-(Carboxy-ethyl)-3,5-cyclo-hexadiene-1,2-diol. Phenylpropanoate + Oxygen + NADH + H+ <=> cis-3-(Carboxy-ethyl)-3,5-cyclo-hexadiene-1,2-diol + NAD+ (R06782, EC 1.14.12.19). Catalysed by 3-phenylpropionate/trans-cinnamate dioxygenase ferredoxin reductase component: OOT43_10465; 3-phenylpropionate/trans-cinnamate dioxygenase ferredoxin component: OOT43_17725.
1-Hydroxymethylnaphthalene => 1-Naphthaldehyde. 1-Hydroxymethylnaphthalene + NAD+ <=> 1-Naphthaldehyde + NADH + H+ (R06917, EC 1.1.1.1). Catalysed by alcohol dehydrogenase, propanol-preferring: OOT43_06960.
(2-Naphthyl)methanol => 2-Naphthaldehyde. (2-Naphthyl)methanol + NAD+ <=> 2-Naphthaldehyde + NADH + H+ (R06927, EC 1.1.1.1). Catalysed by alcohol dehydrogenase, propanol-preferring: OOT43_06960.

[Modules complete in this genome]
Methane oxidation, methanotroph, methane => formaldehyde (M00174)
